One subsystem of AGORA2 Streptococcus pneumoniae SPAR55, a genome-scale metabolic model of Streptococcus pneumoniae SPAR55, version 2.01: 3 reactions and 2 genes.

1. 6, 7-Dihydropteridine Reductase, EC 1.5.1.34
   6,7-dihydrobiopterin + proton + Nicotinamide adenine dinucleotide - reduced -> Nicotinamide adenine dinucleotide + 5,6,7,8-tetrahydrobiopterin  (cytosol)
   Genes: SPAR55_RS06040

2. GTP Cyclohydrolase I, EC 3.5.4.16
   GTP + Water -> 7,8-dihydroneopterin 3-triphosphate(4-) + Formate + proton  (cytosol)
   Genes: 1159211.3.239_1.peg

3. NADPH:6, 7-Dihydropteridine Oxidoreductase Ec:1.5.1.34
   6,7-dihydrobiopterin + proton + Nicotinamide adenine dinucleotide phosphate - reduced -> Nicotinamide adenine dinucleotide phosphate + 5,6,7,8-tetrahydrobiopterin  (cytosol)
   Genes: SPAR55_RS06040

Subsystem: Tetrahydrobiopterin metabolism